ThominisUnknown (maureencarey/paradigm): Cysteine Metabolism
Organism: an organism or community that the file does not name
5 reactions and 5 genes.
The model file names no subsystems; reactions are grouped by the subsystem or pathway that their identifiers have in BiGG, VMH, KEGG or MetaCyc, so a group may be only a fragment of its pathway.

1. Alanyl aminopeptidase (cys-gly), EC 3.4.13.18, 3.4.11.23, 3.4.13.-, 3.4.11.1, 3.4.11.2
   Cys Gly + H2O => L-Cysteine + Glycine  (cytosol)
   Genes: THOM_0251-t26_1-p1 or THOM_2211-t26_1-p1
   Rhea 28785, 28784; KEGG R00899; MetaNetX MNXR95828

2. Cysteine Desulfhydrase, EC 4.4.1.28, 4.4.1.1, 4.4.1.8
   L-Cysteine + H2O => Hydrogen sulfide + Ammonium + Pyruvate  (cytosol)
   Rhea 24934, 24932; KEGG R00782; MetaNetX MNXR96994

3. Sulfate adenyltransferase, EC 2.7.7.4
   ATP + GTP + H2O + Sulfate => Adenosine 5'-phosphosulfate + GDP + Phosphate + Diphosphate  (cytosol)
   Genes: THOM_0419-t26_1-p1
   MetaNetX MNXR104241

4. Adenylyl-sulfate kinase, EC 2.7.1.25
   Adenosine 5'-phosphosulfate + ATP => ADP + H+ + 3'-Phosphoadenylyl sulfate  (cytosol)
   Genes: THOM_0419-t26_1-p1
   Rhea 24155, 24153; KEGG R00509; MetaNetX MNXR95159

5. Phosphoadenylyl-sulfate reductase (glutaredoxin), EC 1.8.4.8
   Glutaredoxin (reduced) + 3'-Phosphoadenylyl sulfate => Glutaredoxin (oxidized) + 2 H+ + Adenosine 3',5'-bisphosphate + Sulfite  (cytosol)
   Genes: THOM_0526-t26_1-p1 or THOM_1946-t26_1-p1
   MetaNetX MNXR102377

Genes: THOM_0251-t26_1-p1, THOM_2211-t26_1-p1, THOM_0419-t26_1-p1, THOM_0526-t26_1-p1, THOM_1946-t26_1-p1